ME_matrix_GlcAer_WT (opencobra/cobratoolbox): Reactions with no subsystem (part 361 of 494)
Organism: an organism or community that the file does not name
61636 reactions.

- b3303_mRNA_1 + 4 fmet_tRNA_met + 4 H2O + 4 rib_30_ini + 4 rib_50 -> 4 IF1_inact + 4 IF2-GDP + 4 IF3_inact + 4 H+ + 4 Phosphate + rib_ini_b3303_4. tl_ini_b3303_4_rib, no gene assigned.
- b3303_mRNA_1 + 9 fmet_tRNA_met + 9 H2O + 9 rib_30_ini + 9 rib_50 -> 9 IF1_inact + 9 IF2-GDP + 9 IF3_inact + 9 H+ + 9 Phosphate + rib_ini_b3303_9. tl_ini_b3303_9_rib, no gene assigned.
- b3304_mRNA -> b3304_mRNA_1. b3304_mRNA_CONV, no gene assigned.
- b3304_mRNA_1 + fmet_tRNA_met + H2O + rib_30_ini + rib_50 -> IF1_inact + IF2-GDP + IF3_inact + H+ + Phosphate + rib_ini_b3304_1. tl_ini_b3304_1_rib, no gene assigned.
- b3304_mRNA_1 + 3 fmet_tRNA_met + 3 H2O + 3 rib_30_ini + 3 rib_50 -> 3 IF1_inact + 3 IF2-GDP + 3 IF3_inact + 3 H+ + 3 Phosphate + rib_ini_b3304_3. tl_ini_b3304_3_rib, no gene assigned.
- b3304_mRNA_1 + 6 fmet_tRNA_met + 6 H2O + 6 rib_30_ini + 6 rib_50 -> 6 IF1_inact + 6 IF2-GDP + 6 IF3_inact + 6 H+ + 6 Phosphate + rib_ini_b3304_6. tl_ini_b3304_6_rib, no gene assigned.
- b3305_mRNA -> b3305_mRNA_1. b3305_mRNA_CONV, no gene assigned.
- b3305_mRNA_1 + 10 fmet_tRNA_met + 10 H2O + 10 rib_30_ini + 10 rib_50 -> 10 IF1_inact + 10 IF2-GDP + 10 IF3_inact + 10 H+ + 10 Phosphate + rib_ini_b3305_10. tl_ini_b3305_10_rib, no gene assigned.
- b3305_mRNA_1 + fmet_tRNA_met + H2O + rib_30_ini + rib_50 -> IF1_inact + IF2-GDP + IF3_inact + H+ + Phosphate + rib_ini_b3305_1. tl_ini_b3305_1_rib, no gene assigned.
- b3305_mRNA_1 + 5 fmet_tRNA_met + 5 H2O + 5 rib_30_ini + 5 rib_50 -> 5 IF1_inact + 5 IF2-GDP + 5 IF3_inact + 5 H+ + 5 Phosphate + rib_ini_b3305_5. tl_ini_b3305_5_rib, no gene assigned.
- b3306_mRNA -> b3306_mRNA_1. b3306_mRNA_CONV, no gene assigned.
- b3306_mRNA_1 + fmet_tRNA_met + H2O + rib_30_ini + rib_50 -> IF1_inact + IF2-GDP + IF3_inact + H+ + Phosphate + rib_ini_b3306_1. tl_ini_b3306_1_rib, no gene assigned.
- b3306_mRNA_1 + 3 fmet_tRNA_met + 3 H2O + 3 rib_30_ini + 3 rib_50 -> 3 IF1_inact + 3 IF2-GDP + 3 IF3_inact + 3 H+ + 3 Phosphate + rib_ini_b3306_3. tl_ini_b3306_3_rib, no gene assigned.
- b3306_mRNA_1 + 7 fmet_tRNA_met + 7 H2O + 7 rib_30_ini + 7 rib_50 -> 7 IF1_inact + 7 IF2-GDP + 7 IF3_inact + 7 H+ + 7 Phosphate + rib_ini_b3306_7. tl_ini_b3306_7_rib, no gene assigned.
- b3307_mRNA -> b3307_mRNA_1. b3307_mRNA_CONV, no gene assigned.
- b3307_mRNA_1 + fmet_tRNA_met + H2O + rib_30_ini + rib_50 -> IF1_inact + IF2-GDP + IF3_inact + H+ + Phosphate + rib_ini_b3307_1. tl_ini_b3307_1_rib, no gene assigned.
- b3307_mRNA_1 + 2 fmet_tRNA_met + 2 H2O + 2 rib_30_ini + 2 rib_50 -> 2 IF1_inact + 2 IF2-GDP + 2 IF3_inact + 2 H+ + 2 Phosphate + rib_ini_b3307_2. tl_ini_b3307_2_rib, no gene assigned.
- b3307_mRNA_1 + 5 fmet_tRNA_met + 5 H2O + 5 rib_30_ini + 5 rib_50 -> 5 IF1_inact + 5 IF2-GDP + 5 IF3_inact + 5 H+ + 5 Phosphate + rib_ini_b3307_5. tl_ini_b3307_5_rib, no gene assigned.
- b3308_mRNA -> b3308_mRNA_1. b3308_mRNA_CONV, no gene assigned.
- b3308_mRNA_1 + 10 fmet_tRNA_met + 10 H2O + 10 rib_30_ini + 10 rib_50 -> 10 IF1_inact + 10 IF2-GDP + 10 IF3_inact + 10 H+ + 10 Phosphate + rib_ini_b3308_10. tl_ini_b3308_10_rib, no gene assigned.
- b3308_mRNA_1 + fmet_tRNA_met + H2O + rib_30_ini + rib_50 -> IF1_inact + IF2-GDP + IF3_inact + H+ + Phosphate + rib_ini_b3308_1. tl_ini_b3308_1_rib, no gene assigned.
- b3308_mRNA_1 + 5 fmet_tRNA_met + 5 H2O + 5 rib_30_ini + 5 rib_50 -> 5 IF1_inact + 5 IF2-GDP + 5 IF3_inact + 5 H+ + 5 Phosphate + rib_ini_b3308_5. tl_ini_b3308_5_rib, no gene assigned.
- b3309_mRNA -> b3309_mRNA_1. b3309_mRNA_CONV, no gene assigned.
- b3309_mRNA_1 + fmet_tRNA_met + H2O + rib_30_ini + rib_50 -> IF1_inact + IF2-GDP + IF3_inact + H+ + Phosphate + rib_ini_b3309_1. tl_ini_b3309_1_rib, no gene assigned.
- b3309_mRNA_1 + 3 fmet_tRNA_met + 3 H2O + 3 rib_30_ini + 3 rib_50 -> 3 IF1_inact + 3 IF2-GDP + 3 IF3_inact + 3 H+ + 3 Phosphate + rib_ini_b3309_3. tl_ini_b3309_3_rib, no gene assigned.
- b3309_mRNA_1 + 6 fmet_tRNA_met + 6 H2O + 6 rib_30_ini + 6 rib_50 -> 6 IF1_inact + 6 IF2-GDP + 6 IF3_inact + 6 H+ + 6 Phosphate + rib_ini_b3309_6. tl_ini_b3309_6_rib, no gene assigned.
- b3310_mRNA -> b3310_mRNA_1. b3310_mRNA_CONV, no gene assigned.
- b3310_mRNA_1 + fmet_tRNA_met + H2O + rib_30_ini + rib_50 -> IF1_inact + IF2-GDP + IF3_inact + H+ + Phosphate + rib_ini_b3310_1. tl_ini_b3310_1_rib, no gene assigned.
- b3310_mRNA_1 + 3 fmet_tRNA_met + 3 H2O + 3 rib_30_ini + 3 rib_50 -> 3 IF1_inact + 3 IF2-GDP + 3 IF3_inact + 3 H+ + 3 Phosphate + rib_ini_b3310_3. tl_ini_b3310_3_rib, no gene assigned.
- b3310_mRNA_1 + 7 fmet_tRNA_met + 7 H2O + 7 rib_30_ini + 7 rib_50 -> 7 IF1_inact + 7 IF2-GDP + 7 IF3_inact + 7 H+ + 7 Phosphate + rib_ini_b3310_7. tl_ini_b3310_7_rib, no gene assigned.
- TU00338_DNA_neu -> TU00338_DNA_act. TU00338_DNA_act_bind, no gene assigned.
- RNAP_70 + TU00338_DNA_act + 2 ATP C10H12N5O13P3 + 4 CTP C9H12N3O14P3 + 4 GTP C10H12N5O14P3 + 6 UTP C9H11N2O15P3 -> RpoD_mono_inact + 15 Diphosphate + transcr_ini_TU00338_cplx. tscr_ini_TU00338, no gene assigned.
- GreA_mono + GreB_mono + Mfd_mono + NusA_mono + NusG_mono + Rho_hexa + RpoZ_mono + transcr_ini_TU00338_cplx <-> transcr_elo_TU00338_cplx. tscr_elo_TU00338_ini_rho_dep, no gene assigned.
- 166 ATP C10H12N5O13P3 + 123 CTP C9H12N3O14P3 + 158 GTP C10H12N5O14P3 + 3 H2O + transcr_elo_TU00338_cplx + 130 UTP C9H11N2O15P3 -> GreA_mono_inact + GreB_mono_inact + Mfd_mono_inact + NusA_mono_inact + NusG_mono_inact + Rho_hexa_inact + RpoZ_mono_inact + TU00338_DNA_neu + TU00338_mRNA + 3 ADP C10H12N5O10P2 + 3 H+ + hRNAP_inact + 3 Phosphate + 574 Diphosphate. tscr_elo_term_TU00338_rho_dep, no gene assigned.
- RNase_III_dim + TU00338_mRNA <-> TU00338_mRNA_cleav_cplx. TU00338_cleavage_cplx, no gene assigned.
- TU00338_mRNA_cleav_cplx + 21 H2O -> RNase_III_dim_inact + 7 AMP C10H12N5O7P + b3185_mRNA + b3186_mRNA + 3 CMP C9H12N3O8P + 6 GMP C10H12N5O8P + 21 H+ + 4 UMP C9H11N2O9P. TU00338_cleavage, no gene assigned.
- b3185_mRNA -> b3185_mRNA_1. b3185_mRNA_CONV, no gene assigned.
- b3185_mRNA_1 + fmet_tRNA_met + H2O + rib_30_ini + rib_50 -> IF1_inact + IF2-GDP + IF3_inact + H+ + Phosphate + rib_ini_b3185_1. tl_ini_b3185_1_rib, no gene assigned.
- b3185_mRNA_1 + 2 fmet_tRNA_met + 2 H2O + 2 rib_30_ini + 2 rib_50 -> 2 IF1_inact + 2 IF2-GDP + 2 IF3_inact + 2 H+ + 2 Phosphate + rib_ini_b3185_2. tl_ini_b3185_2_rib, no gene assigned.
- b3185_mRNA_1 + 5 fmet_tRNA_met + 5 H2O + 5 rib_30_ini + 5 rib_50 -> 5 IF1_inact + 5 IF2-GDP + 5 IF3_inact + 5 H+ + 5 Phosphate + rib_ini_b3185_5. tl_ini_b3185_5_rib, no gene assigned.
- b3186_mRNA -> b3186_mRNA_1. b3186_mRNA_CONV, no gene assigned.
- b3186_mRNA_1 + fmet_tRNA_met + H2O + rib_30_ini + rib_50 -> IF1_inact + IF2-GDP + IF3_inact + H+ + Phosphate + rib_ini_b3186_1. tl_ini_b3186_1_rib, no gene assigned.
- b3186_mRNA_1 + 3 fmet_tRNA_met + 3 H2O + 3 rib_30_ini + 3 rib_50 -> 3 IF1_inact + 3 IF2-GDP + 3 IF3_inact + 3 H+ + 3 Phosphate + rib_ini_b3186_3. tl_ini_b3186_3_rib, no gene assigned.
- b3186_mRNA_1 + 6 fmet_tRNA_met + 6 H2O + 6 rib_30_ini + 6 rib_50 -> 6 IF1_inact + 6 IF2-GDP + 6 IF3_inact + 6 H+ + 6 Phosphate + rib_ini_b3186_6. tl_ini_b3186_6_rib, no gene assigned.
- TU00339_DNA_neu -> TU00339_DNA_act. TU00339_DNA_act_bind, no gene assigned.
- RNAP_70 + TU00339_DNA_act + 2 ATP C10H12N5O13P3 + 6 CTP C9H12N3O14P3 + 4 GTP C10H12N5O14P3 + 4 UTP C9H11N2O15P3 -> RpoD_mono_inact + 15 Diphosphate + transcr_ini_TU00339_cplx. tscr_ini_TU00339, no gene assigned.
- GreA_mono + GreB_mono + Mfd_mono + NusA_mono + NusG_mono + RpoZ_mono + transcr_ini_TU00339_cplx <-> transcr_elo_TU00339_cplx. tscr_elo_TU00339_ini, no gene assigned.
- 125 ATP C10H12N5O13P3 + 95 CTP C9H12N3O14P3 + 95 GTP C10H12N5O14P3 + transcr_elo_TU00339_cplx + 94 UTP C9H11N2O15P3 -> GreA_mono_inact + GreB_mono_inact + Mfd_mono_inact + NusA_mono_inact + NusG_mono_inact + RpoZ_mono_inact + TU00339_DNA_neu + TU00339_mRNA + hRNAP_inact + 409 Diphosphate. tscr_elo_term_TU00339, no gene assigned.
- RNase_III_dim + TU00339_mRNA <-> TU00339_mRNA_cleav_cplx. TU00339_cleavage_cplx, no gene assigned.
- TU00339_mRNA_cleav_cplx + 21 H2O -> RNase_III_dim_inact + 9 AMP C10H12N5O7P + b3636_mRNA + b3637_mRNA + 2 CMP C9H12N3O8P + 4 GMP C10H12N5O8P + 21 H+ + 5 UMP C9H11N2O9P. TU00339_cleavage, no gene assigned.
- b3636_mRNA -> b3636_mRNA_1. b3636_mRNA_CONV, no gene assigned.
- b3637_mRNA -> b3637_mRNA_1. b3637_mRNA_CONV, no gene assigned.
- TU00340_DNA_neu -> TU00340_DNA_act. TU00340_DNA_act_bind, no gene assigned.
- RNAP_70 + TU00340_DNA_act + 5 ATP C10H12N5O13P3 + 4 CTP C9H12N3O14P3 + 2 GTP C10H12N5O14P3 + 5 UTP C9H11N2O15P3 -> RpoD_mono_inact + 15 Diphosphate + transcr_ini_TU00340_cplx. tscr_ini_TU00340, no gene assigned.
- GreA_mono + GreB_mono + Mfd_mono + NusA_mono + NusG_mono + Rho_hexa + RpoZ_mono + transcr_ini_TU00340_cplx <-> transcr_elo_TU00340_cplx. tscr_elo_TU00340_ini_rho_dep, no gene assigned.
- 112 ATP C10H12N5O13P3 + 146 CTP C9H12N3O14P3 + 129 GTP C10H12N5O14P3 + 3 H2O + transcr_elo_TU00340_cplx + 117 UTP C9H11N2O15P3 -> GreA_mono_inact + GreB_mono_inact + Mfd_mono_inact + NusA_mono_inact + NusG_mono_inact + Rho_hexa_inact + RpoZ_mono_inact + TU00340_DNA_neu + TU00340_mRNA + 3 ADP C10H12N5O10P2 + 3 H+ + hRNAP_inact + 3 Phosphate + 501 Diphosphate. tscr_elo_term_TU00340_rho_dep, no gene assigned.
- RNase_III_dim + TU00340_mRNA <-> TU00340_mRNA_cleav_cplx. TU00340_cleavage_cplx, no gene assigned.
- TU00340_mRNA_cleav_cplx + 17 H2O -> RNase_III_dim_inact + 6 AMP C10H12N5O7P + b3703_v2_mRNA + b3704_v2_mRNA + 5 CMP C9H12N3O8P + 2 GMP C10H12N5O8P + 17 H+ + 3 UMP C9H11N2O9P. TU00340_cleavage, no gene assigned.
- b3703_v2_mRNA -> b3703_mRNA_1. b3703_v2_mRNA_CONV, no gene assigned.
- b3703_mRNA_1 + fmet_tRNA_met + H2O + rib_30_ini + rib_50 -> IF1_inact + IF2-GDP + IF3_inact + H+ + Phosphate + rib_ini_b3703_1. tl_ini_b3703_1_rib, no gene assigned.
- b3703_mRNA_1 + 2 fmet_tRNA_met + 2 H2O + 2 rib_30_ini + 2 rib_50 -> 2 IF1_inact + 2 IF2-GDP + 2 IF3_inact + 2 H+ + 2 Phosphate + rib_ini_b3703_2. tl_ini_b3703_2_rib, no gene assigned.
- b3704_v2_mRNA -> b3704_mRNA_1. b3704_v2_mRNA_CONV, no gene assigned.
- b3704_mRNA_1 + fmet_tRNA_met + H2O + rib_30_ini + rib_50 -> IF1_inact + IF2-GDP + IF3_inact + H+ + Phosphate + rib_ini_b3704_1. tl_ini_b3704_1_rib, no gene assigned.
- b3704_mRNA_1 + 3 fmet_tRNA_met + 3 H2O + 3 rib_30_ini + 3 rib_50 -> 3 IF1_inact + 3 IF2-GDP + 3 IF3_inact + 3 H+ + 3 Phosphate + rib_ini_b3704_3. tl_ini_b3704_3_rib, no gene assigned.
- b3704_mRNA_1 + 7 fmet_tRNA_met + 7 H2O + 7 rib_30_ini + 7 rib_50 -> 7 IF1_inact + 7 IF2-GDP + 7 IF3_inact + 7 H+ + 7 Phosphate + rib_ini_b3704_7. tl_ini_b3704_7_rib, no gene assigned.
- TU00342_DNA_neu -> TU00342_DNA_act. TU00342_DNA_act_bind, no gene assigned.
- RNAP_70 + TU00342_DNA_act + 6 ATP C10H12N5O13P3 + 2 CTP C9H12N3O14P3 + 5 GTP C10H12N5O14P3 + 3 UTP C9H11N2O15P3 -> RpoD_mono_inact + 15 Diphosphate + transcr_ini_TU00342_cplx. tscr_ini_TU00342, no gene assigned.
- GreA_mono + GreB_mono + Mfd_mono + NusA_mono + NusG_mono + Rho_hexa + RpoZ_mono + transcr_ini_TU00342_cplx <-> transcr_elo_TU00342_cplx. tscr_elo_TU00342_ini_rho_dep, no gene assigned.
- 652 ATP C10H12N5O13P3 + 664 CTP C9H12N3O14P3 + 714 GTP C10H12N5O14P3 + 3 H2O + transcr_elo_TU00342_cplx + 648 UTP C9H11N2O15P3 -> GreA_mono_inact + GreB_mono_inact + Mfd_mono_inact + NusA_mono_inact + NusG_mono_inact + Rho_hexa_inact + RpoZ_mono_inact + TU00342_DNA_neu + TU00342_mRNA + 3 ADP C10H12N5O10P2 + 3 H+ + hRNAP_inact + 3 Phosphate + 2675 Diphosphate. tscr_elo_term_TU00342_rho_dep, no gene assigned.
- RNase_III_dim + TU00342_mRNA <-> TU00342_mRNA_cleav_cplx. TU00342_cleavage_cplx, no gene assigned.
- TU00342_mRNA_cleav_cplx + 35 H2O -> RNase_III_dim_inact + 9 AMP C10H12N5O7P + b2570_v2_mRNA + b2571_v2_mRNA + b2572_v2_mRNA + b2573_v1_mRNA + 4 CMP C9H12N3O8P + 12 GMP C10H12N5O8P + 35 H+ + 7 UMP C9H11N2O9P. TU00342_cleavage, no gene assigned.
- b2570_v2_mRNA -> b2570_mRNA_1. b2570_v2_mRNA_CONV, no gene assigned.
- b2570_mRNA_1 + fmet_tRNA_met + H2O + rib_30_ini + rib_50 -> IF1_inact + IF2-GDP + IF3_inact + H+ + Phosphate + rib_ini_b2570_1. tl_ini_b2570_1_rib, no gene assigned.
- b2570_mRNA_1 + 4 fmet_tRNA_met + 4 H2O + 4 rib_30_ini + 4 rib_50 -> 4 IF1_inact + 4 IF2-GDP + 4 IF3_inact + 4 H+ + 4 Phosphate + rib_ini_b2570_4. tl_ini_b2570_4_rib, no gene assigned.
- b2570_mRNA_1 + 9 fmet_tRNA_met + 9 H2O + 9 rib_30_ini + 9 rib_50 -> 9 IF1_inact + 9 IF2-GDP + 9 IF3_inact + 9 H+ + 9 Phosphate + rib_ini_b2570_9. tl_ini_b2570_9_rib, no gene assigned.
- b2571_v2_mRNA -> b2571_mRNA_1. b2571_v2_mRNA_CONV, no gene assigned.
- b2571_mRNA_1 + 18 fmet_tRNA_met + 18 H2O + 18 rib_30_ini + 18 rib_50 -> 18 IF1_inact + 18 IF2-GDP + 18 IF3_inact + 18 H+ + 18 Phosphate + rib_ini_b2571_18. tl_ini_b2571_18_rib, no gene assigned.
- b2571_mRNA_1 + fmet_tRNA_met + H2O + rib_30_ini + rib_50 -> IF1_inact + IF2-GDP + IF3_inact + H+ + Phosphate + rib_ini_b2571_1. tl_ini_b2571_1_rib, no gene assigned.
- b2571_mRNA_1 + 9 fmet_tRNA_met + 9 H2O + 9 rib_30_ini + 9 rib_50 -> 9 IF1_inact + 9 IF2-GDP + 9 IF3_inact + 9 H+ + 9 Phosphate + rib_ini_b2571_9. tl_ini_b2571_9_rib, no gene assigned.
- b2572_v2_mRNA -> b2572_mRNA_1. b2572_v2_mRNA_CONV, no gene assigned.
- b2572_mRNA_1 + 12 fmet_tRNA_met + 12 H2O + 12 rib_30_ini + 12 rib_50 -> 12 IF1_inact + 12 IF2-GDP + 12 IF3_inact + 12 H+ + 12 Phosphate + rib_ini_b2572_12. tl_ini_b2572_12_rib, no gene assigned.
- b2572_mRNA_1 + fmet_tRNA_met + H2O + rib_30_ini + rib_50 -> IF1_inact + IF2-GDP + IF3_inact + H+ + Phosphate + rib_ini_b2572_1. tl_ini_b2572_1_rib, no gene assigned.
- b2572_mRNA_1 + 6 fmet_tRNA_met + 6 H2O + 6 rib_30_ini + 6 rib_50 -> 6 IF1_inact + 6 IF2-GDP + 6 IF3_inact + 6 H+ + 6 Phosphate + rib_ini_b2572_6. tl_ini_b2572_6_rib, no gene assigned.
- b2573_v1_mRNA -> b2573_mRNA_1. b2573_v1_mRNA_CONV, no gene assigned.
- b2573_mRNA_1 + 11 fmet_tRNA_met + 11 H2O + 11 rib_30_ini + 11 rib_50 -> 11 IF1_inact + 11 IF2-GDP + 11 IF3_inact + 11 H+ + 11 Phosphate + rib_ini_b2573_11. tl_ini_b2573_11_rib, no gene assigned.
- b2573_mRNA_1 + fmet_tRNA_met + H2O + rib_30_ini + rib_50 -> IF1_inact + IF2-GDP + IF3_inact + H+ + Phosphate + rib_ini_b2573_1. tl_ini_b2573_1_rib, no gene assigned.
- b2573_mRNA_1 + 5 fmet_tRNA_met + 5 H2O + 5 rib_30_ini + 5 rib_50 -> 5 IF1_inact + 5 IF2-GDP + 5 IF3_inact + 5 H+ + 5 Phosphate + rib_ini_b2573_5. tl_ini_b2573_5_rib, no gene assigned.
- TU00343_DNA_neu -> TU00343_DNA_act. TU00343_DNA_act_bind, no gene assigned.
- RNAP_70 + TU00343_DNA_act + 5 ATP C10H12N5O13P3 + 2 CTP C9H12N3O14P3 + 5 GTP C10H12N5O14P3 + 4 UTP C9H11N2O15P3 -> RpoD_mono_inact + 15 Diphosphate + transcr_ini_TU00343_cplx. tscr_ini_TU00343, no gene assigned.
- GreA_mono + GreB_mono + Mfd_mono + NusA_mono + NusG_mono + Rho_hexa + RpoZ_mono + transcr_ini_TU00343_cplx <-> transcr_elo_TU00343_cplx. tscr_elo_TU00343_ini_rho_dep, no gene assigned.
- 375 ATP C10H12N5O13P3 + 380 CTP C9H12N3O14P3 + 371 GTP C10H12N5O14P3 + 3 H2O + transcr_elo_TU00343_cplx + 295 UTP C9H11N2O15P3 -> GreA_mono_inact + GreB_mono_inact + Mfd_mono_inact + NusA_mono_inact + NusG_mono_inact + Rho_hexa_inact + RpoZ_mono_inact + TU00343_DNA_neu + 3 ADP C10H12N5O10P2 + b3202_v1_mRNA + 3 H+ + hRNAP_inact + 3 Phosphate + 1418 Diphosphate. tscr_elo_term_TU00343_rho_dep, no gene assigned.
- b3202_v1_mRNA -> b3202_mRNA_1. b3202_v1_mRNA_CONV, no gene assigned.
- TU00344_DNA_neu -> TU00344_DNA_act. TU00344_DNA_act_bind, no gene assigned.
- RNAP_70 + TU00344_DNA_act + 4 ATP C10H12N5O13P3 + 4 CTP C9H12N3O14P3 + 5 GTP C10H12N5O14P3 + 3 UTP C9H11N2O15P3 -> RpoD_mono_inact + 15 Diphosphate + transcr_ini_TU00344_cplx. tscr_ini_TU00344, no gene assigned.
- GreA_mono + GreB_mono + Mfd_mono + NusA_mono + NusG_mono + Rho_hexa + RpoZ_mono + transcr_ini_TU00344_cplx <-> transcr_elo_TU00344_cplx. tscr_elo_TU00344_ini_rho_dep, no gene assigned.
- 1249 ATP C10H12N5O13P3 + 1418 CTP C9H12N3O14P3 + 1443 GTP C10H12N5O14P3 + 3 H2O + transcr_elo_TU00344_cplx + 1063 UTP C9H11N2O15P3 -> GreA_mono_inact + GreB_mono_inact + Mfd_mono_inact + NusA_mono_inact + NusG_mono_inact + Rho_hexa_inact + RpoZ_mono_inact + TU00344_DNA_neu + TU00344_mRNA + 3 ADP C10H12N5O10P2 + 3 H+ + hRNAP_inact + 3 Phosphate + 5170 Diphosphate. tscr_elo_term_TU00344_rho_dep, no gene assigned.
- RNase_III_dim + TU00344_mRNA <-> TU00344_mRNA_cleav_cplx. TU00344_cleavage_cplx, no gene assigned.
- TU00344_mRNA_cleav_cplx + 32 H2O -> RNase_III_dim_inact + 4 AMP C10H12N5O7P + b3649_mRNA + b3650_mRNA + b3651_mRNA + b3652_mRNA + 9 CMP C9H12N3O8P + 8 GMP C10H12N5O8P + 32 H+ + 8 UMP C9H11N2O9P. TU00344_cleavage, no gene assigned.
- b3649_mRNA -> b3649_mRNA_1. b3649_mRNA_CONV, no gene assigned.
- b3649_mRNA_1 + fmet_tRNA_met + H2O + rib_30_ini + rib_50 -> IF1_inact + IF2-GDP + IF3_inact + H+ + Phosphate + rib_ini_b3649_1. tl_ini_b3649_1_rib, no gene assigned.
- b3649_mRNA_1 + 2 fmet_tRNA_met + 2 H2O + 2 rib_30_ini + 2 rib_50 -> 2 IF1_inact + 2 IF2-GDP + 2 IF3_inact + 2 H+ + 2 Phosphate + rib_ini_b3649_2. tl_ini_b3649_2_rib, no gene assigned.
- b3649_mRNA_1 + 5 fmet_tRNA_met + 5 H2O + 5 rib_30_ini + 5 rib_50 -> 5 IF1_inact + 5 IF2-GDP + 5 IF3_inact + 5 H+ + 5 Phosphate + rib_ini_b3649_5. tl_ini_b3649_5_rib, no gene assigned.
- b3650_mRNA -> b3650_mRNA_1. b3650_mRNA_CONV, no gene assigned.
- b3650_mRNA_1 + fmet_tRNA_met + H2O + rib_30_ini + rib_50 -> IF1_inact + IF2-GDP + IF3_inact + H+ + Phosphate + rib_ini_b3650_1. tl_ini_b3650_1_rib, no gene assigned.
- b3650_mRNA_1 + 20 fmet_tRNA_met + 20 H2O + 20 rib_30_ini + 20 rib_50 -> 20 IF1_inact + 20 IF2-GDP + 20 IF3_inact + 20 H+ + 20 Phosphate + rib_ini_b3650_20. tl_ini_b3650_20_rib, no gene assigned.
- b3650_mRNA_1 + 41 fmet_tRNA_met + 41 H2O + 41 rib_30_ini + 41 rib_50 -> 41 IF1_inact + 41 IF2-GDP + 41 IF3_inact + 41 H+ + 41 Phosphate + rib_ini_b3650_41. tl_ini_b3650_41_rib, no gene assigned.
- b3651_mRNA -> b3651_mRNA_1. b3651_mRNA_CONV, no gene assigned.
- b3651_mRNA_1 + 13 fmet_tRNA_met + 13 H2O + 13 rib_30_ini + 13 rib_50 -> 13 IF1_inact + 13 IF2-GDP + 13 IF3_inact + 13 H+ + 13 Phosphate + rib_ini_b3651_13. tl_ini_b3651_13_rib, no gene assigned.
- b3651_mRNA_1 + fmet_tRNA_met + H2O + rib_30_ini + rib_50 -> IF1_inact + IF2-GDP + IF3_inact + H+ + Phosphate + rib_ini_b3651_1. tl_ini_b3651_1_rib, no gene assigned.
- b3651_mRNA_1 + 6 fmet_tRNA_met + 6 H2O + 6 rib_30_ini + 6 rib_50 -> 6 IF1_inact + 6 IF2-GDP + 6 IF3_inact + 6 H+ + 6 Phosphate + rib_ini_b3651_6. tl_ini_b3651_6_rib, no gene assigned.
- b3652_mRNA -> b3652_mRNA_1. b3652_mRNA_CONV, no gene assigned.
- b3652_mRNA_1 + fmet_tRNA_met + H2O + rib_30_ini + rib_50 -> IF1_inact + IF2-GDP + IF3_inact + H+ + Phosphate + rib_ini_b3652_1. tl_ini_b3652_1_rib, no gene assigned.
- b3652_mRNA_1 + 20 fmet_tRNA_met + 20 H2O + 20 rib_30_ini + 20 rib_50 -> 20 IF1_inact + 20 IF2-GDP + 20 IF3_inact + 20 H+ + 20 Phosphate + rib_ini_b3652_20. tl_ini_b3652_20_rib, no gene assigned.
- b3652_mRNA_1 + 40 fmet_tRNA_met + 40 H2O + 40 rib_30_ini + 40 rib_50 -> 40 IF1_inact + 40 IF2-GDP + 40 IF3_inact + 40 H+ + 40 Phosphate + rib_ini_b3652_40. tl_ini_b3652_40_rib, no gene assigned.
- TU00345_DNA_neu -> TU00345_DNA_act. TU00345_DNA_act_bind, no gene assigned.
- RNAP_70 + TU00345_DNA_act + 4 ATP C10H12N5O13P3 + 4 CTP C9H12N3O14P3 + 3 GTP C10H12N5O14P3 + 5 UTP C9H11N2O15P3 -> RpoD_mono_inact + 15 Diphosphate + transcr_ini_TU00345_cplx. tscr_ini_TU00345, no gene assigned.
- GreA_mono + GreB_mono + Mfd_mono + NusA_mono + NusG_mono + Rho_hexa + RpoZ_mono + transcr_ini_TU00345_cplx <-> transcr_elo_TU00345_cplx. tscr_elo_TU00345_ini_rho_dep, no gene assigned.
- 500 ATP C10H12N5O13P3 + 422 CTP C9H12N3O14P3 + 498 GTP C10H12N5O14P3 + 3 H2O + transcr_elo_TU00345_cplx + 402 UTP C9H11N2O15P3 -> GreA_mono_inact + GreB_mono_inact + Mfd_mono_inact + NusA_mono_inact + NusG_mono_inact + Rho_hexa_inact + RpoZ_mono_inact + TU00345_DNA_neu + TU00345_mRNA + 3 ADP C10H12N5O10P2 + 3 H+ + hRNAP_inact + 3 Phosphate + 1819 Diphosphate. tscr_elo_term_TU00345_rho_dep, no gene assigned.
- RNase_III_dim + TU00345_mRNA <-> TU00345_mRNA_cleav_cplx. TU00345_cleavage_cplx, no gene assigned.
- TU00345_mRNA_cleav_cplx + 258 H2O -> RNase_III_dim_inact + 67 AMP C10H12N5O7P + b0169_mRNA + b0170_mRNA + 56 CMP C9H12N3O8P + 73 GMP C10H12N5O8P + 258 H+ + 61 UMP C9H11N2O9P. TU00345_cleavage, no gene assigned.
- b0169_mRNA -> b0169_mRNA_1. b0169_mRNA_CONV, no gene assigned.
- b0169_mRNA_1 + 14 fmet_tRNA_met + 14 H2O + 14 rib_30_ini + 14 rib_50 -> 14 IF1_inact + 14 IF2-GDP + 14 IF3_inact + 14 H+ + 14 Phosphate + rib_ini_b0169_14. tl_ini_b0169_14_rib, no gene assigned.
- b0169_mRNA_1 + fmet_tRNA_met + H2O + rib_30_ini + rib_50 -> IF1_inact + IF2-GDP + IF3_inact + H+ + Phosphate + rib_ini_b0169_1. tl_ini_b0169_1_rib, no gene assigned.
- b0169_mRNA_1 + 7 fmet_tRNA_met + 7 H2O + 7 rib_30_ini + 7 rib_50 -> 7 IF1_inact + 7 IF2-GDP + 7 IF3_inact + 7 H+ + 7 Phosphate + rib_ini_b0169_7. tl_ini_b0169_7_rib, no gene assigned.
- b0170_mRNA -> b0170_mRNA_1. b0170_mRNA_CONV, no gene assigned.
- b0170_mRNA_1 + 16 fmet_tRNA_met + 16 H2O + 16 rib_30_ini + 16 rib_50 -> 16 IF1_inact + 16 IF2-GDP + 16 IF3_inact + 16 H+ + 16 Phosphate + rib_ini_b0170_16. tl_ini_b0170_16_rib, no gene assigned.
- b0170_mRNA_1 + fmet_tRNA_met + H2O + rib_30_ini + rib_50 -> IF1_inact + IF2-GDP + IF3_inact + H+ + Phosphate + rib_ini_b0170_1. tl_ini_b0170_1_rib, no gene assigned.
- b0170_mRNA_1 + 8 fmet_tRNA_met + 8 H2O + 8 rib_30_ini + 8 rib_50 -> 8 IF1_inact + 8 IF2-GDP + 8 IF3_inact + 8 H+ + 8 Phosphate + rib_ini_b0170_8. tl_ini_b0170_8_rib, no gene assigned.
- TU00346_DNA_neu -> TU00346_DNA_act. TU00346_DNA_act_bind, no gene assigned.
- RNAP_70 + TU00346_DNA_act + 6 ATP C10H12N5O13P3 + 3 CTP C9H12N3O14P3 + 3 GTP C10H12N5O14P3 + 4 UTP C9H11N2O15P3 -> RpoD_mono_inact + 15 Diphosphate + transcr_ini_TU00346_cplx. tscr_ini_TU00346, no gene assigned.
- GreA_mono + GreB_mono + Mfd_mono + NusA_mono + NusG_mono + Rho_hexa + RpoZ_mono + transcr_ini_TU00346_cplx <-> transcr_elo_TU00346_cplx. tscr_elo_TU00346_ini_rho_dep, no gene assigned.
- 369 ATP C10H12N5O13P3 + 358 CTP C9H12N3O14P3 + 375 GTP C10H12N5O14P3 + 3 H2O + transcr_elo_TU00346_cplx + 325 UTP C9H11N2O15P3 -> GreA_mono_inact + GreB_mono_inact + Mfd_mono_inact + NusA_mono_inact + NusG_mono_inact + Rho_hexa_inact + RpoZ_mono_inact + TU00346_DNA_neu + TU00346_mRNA + 3 ADP C10H12N5O10P2 + 3 H+ + hRNAP_inact + 3 Phosphate + 1424 Diphosphate. tscr_elo_term_TU00346_rho_dep, no gene assigned.
- RNase_III_dim + TU00346_mRNA <-> TU00346_mRNA_cleav_cplx. TU00346_cleavage_cplx, no gene assigned.
- TU00346_mRNA_cleav_cplx + 54 H2O -> RNase_III_dim_inact + 13 AMP C10H12N5O7P + b4200_mRNA + b4201_mRNA + b4202_mRNA + b4203_mRNA + 10 CMP C9H12N3O8P + 12 GMP C10H12N5O8P + 54 H+ + 16 UMP C9H11N2O9P. TU00346_cleavage, no gene assigned.
- b4200_mRNA -> b4200_mRNA_1. b4200_mRNA_CONV, no gene assigned.
- b4200_mRNA_1 + fmet_tRNA_met + H2O + rib_30_ini + rib_50 -> IF1_inact + IF2-GDP + IF3_inact + H+ + Phosphate + rib_ini_b4200_1. tl_ini_b4200_1_rib, no gene assigned.
- b4200_mRNA_1 + 3 fmet_tRNA_met + 3 H2O + 3 rib_30_ini + 3 rib_50 -> 3 IF1_inact + 3 IF2-GDP + 3 IF3_inact + 3 H+ + 3 Phosphate + rib_ini_b4200_3. tl_ini_b4200_3_rib, no gene assigned.
- b4200_mRNA_1 + 7 fmet_tRNA_met + 7 H2O + 7 rib_30_ini + 7 rib_50 -> 7 IF1_inact + 7 IF2-GDP + 7 IF3_inact + 7 H+ + 7 Phosphate + rib_ini_b4200_7. tl_ini_b4200_7_rib, no gene assigned.
- b4201_mRNA -> b4201_mRNA_1. b4201_mRNA_CONV, no gene assigned.
- b4201_mRNA_1 + fmet_tRNA_met + H2O + rib_30_ini + rib_50 -> IF1_inact + IF2-GDP + IF3_inact + H+ + Phosphate + rib_ini_b4201_1. tl_ini_b4201_1_rib, no gene assigned.
- b4201_mRNA_1 + 3 fmet_tRNA_met + 3 H2O + 3 rib_30_ini + 3 rib_50 -> 3 IF1_inact + 3 IF2-GDP + 3 IF3_inact + 3 H+ + 3 Phosphate + rib_ini_b4201_3. tl_ini_b4201_3_rib, no gene assigned.
- b4201_mRNA_1 + 6 fmet_tRNA_met + 6 H2O + 6 rib_30_ini + 6 rib_50 -> 6 IF1_inact + 6 IF2-GDP + 6 IF3_inact + 6 H+ + 6 Phosphate + rib_ini_b4201_6. tl_ini_b4201_6_rib, no gene assigned.
- b4202_mRNA -> b4202_mRNA_1. b4202_mRNA_CONV, no gene assigned.
- b4202_mRNA_1 + fmet_tRNA_met + H2O + rib_30_ini + rib_50 -> IF1_inact + IF2-GDP + IF3_inact + H+ + Phosphate + rib_ini_b4202_1. tl_ini_b4202_1_rib, no gene assigned.
- b4202_mRNA_1 + 2 fmet_tRNA_met + 2 H2O + 2 rib_30_ini + 2 rib_50 -> 2 IF1_inact + 2 IF2-GDP + 2 IF3_inact + 2 H+ + 2 Phosphate + rib_ini_b4202_2. tl_ini_b4202_2_rib, no gene assigned.
- b4202_mRNA_1 + 4 fmet_tRNA_met + 4 H2O + 4 rib_30_ini + 4 rib_50 -> 4 IF1_inact + 4 IF2-GDP + 4 IF3_inact + 4 H+ + 4 Phosphate + rib_ini_b4202_4. tl_ini_b4202_4_rib, no gene assigned.
- b4203_mRNA -> b4203_mRNA_1. b4203_mRNA_CONV, no gene assigned.
- b4203_mRNA_1 + fmet_tRNA_met + H2O + rib_30_ini + rib_50 -> IF1_inact + IF2-GDP + IF3_inact + H+ + Phosphate + rib_ini_b4203_1. tl_ini_b4203_1_rib, no gene assigned.
- b4203_mRNA_1 + 4 fmet_tRNA_met + 4 H2O + 4 rib_30_ini + 4 rib_50 -> 4 IF1_inact + 4 IF2-GDP + 4 IF3_inact + 4 H+ + 4 Phosphate + rib_ini_b4203_4. tl_ini_b4203_4_rib, no gene assigned.
- b4203_mRNA_1 + 8 fmet_tRNA_met + 8 H2O + 8 rib_30_ini + 8 rib_50 -> 8 IF1_inact + 8 IF2-GDP + 8 IF3_inact + 8 H+ + 8 Phosphate + rib_ini_b4203_8. tl_ini_b4203_8_rib, no gene assigned.
- TU00348_DNA_neu -> TU00348_DNA_act. TU00348_DNA_act_bind, no gene assigned.
- RNAP_70 + TU00348_DNA_act + 6 ATP C10H12N5O13P3 + 4 CTP C9H12N3O14P3 + 3 GTP C10H12N5O14P3 + 3 UTP C9H11N2O15P3 -> RpoD_mono_inact + 15 Diphosphate + transcr_ini_TU00348_cplx. tscr_ini_TU00348, no gene assigned.
- GreA_mono + GreB_mono + Mfd_mono + NusA_mono + NusG_mono + Rho_hexa + RpoZ_mono + transcr_ini_TU00348_cplx <-> transcr_elo_TU00348_cplx. tscr_elo_TU00348_ini_rho_dep, no gene assigned.
- 1124 ATP C10H12N5O13P3 + 1086 CTP C9H12N3O14P3 + 1163 GTP C10H12N5O14P3 + 3 H2O + transcr_elo_TU00348_cplx + 1022 UTP C9H11N2O15P3 -> GreA_mono_inact + GreB_mono_inact + Mfd_mono_inact + NusA_mono_inact + NusG_mono_inact + Rho_hexa_inact + RpoZ_mono_inact + TU00348_DNA_neu + TU00348_mRNA + 3 ADP C10H12N5O10P2 + 3 H+ + hRNAP_inact + 3 Phosphate + 4392 Diphosphate. tscr_elo_term_TU00348_rho_dep, no gene assigned.
- RNase_III_dim + TU00348_mRNA <-> TU00348_mRNA_cleav_cplx. TU00348_cleavage_cplx, no gene assigned.
- TU00348_mRNA_cleav_cplx + 196 H2O -> RNase_III_dim_inact + 67 AMP C10H12N5O7P + b3339_mRNA + b3340_mRNA + b3341_mRNA + b3342_mRNA + 39 CMP C9H12N3O8P + 40 GMP C10H12N5O8P + 196 H+ + 47 UMP C9H11N2O9P. TU00348_cleavage, no gene assigned.
- b3339_mRNA -> b3339_mRNA_1. b3339_mRNA_CONV, no gene assigned.
- b3340_mRNA -> b3340_mRNA_1. b3340_mRNA_CONV, no gene assigned.
- b3341_mRNA -> b3341_mRNA_1. b3341_mRNA_CONV, no gene assigned.
- b3341_mRNA_1 + 10 fmet_tRNA_met + 10 H2O + 10 rib_30_ini + 10 rib_50 -> 10 IF1_inact + 10 IF2-GDP + 10 IF3_inact + 10 H+ + 10 Phosphate + rib_ini_b3341_10. tl_ini_b3341_10_rib, no gene assigned.
- b3341_mRNA_1 + fmet_tRNA_met + H2O + rib_30_ini + rib_50 -> IF1_inact + IF2-GDP + IF3_inact + H+ + Phosphate + rib_ini_b3341_1. tl_ini_b3341_1_rib, no gene assigned.
- b3341_mRNA_1 + 5 fmet_tRNA_met + 5 H2O + 5 rib_30_ini + 5 rib_50 -> 5 IF1_inact + 5 IF2-GDP + 5 IF3_inact + 5 H+ + 5 Phosphate + rib_ini_b3341_5. tl_ini_b3341_5_rib, no gene assigned.
- b3342_mRNA -> b3342_mRNA_1. b3342_mRNA_CONV, no gene assigned.
- b3342_mRNA_1 + fmet_tRNA_met + H2O + rib_30_ini + rib_50 -> IF1_inact + IF2-GDP + IF3_inact + H+ + Phosphate + rib_ini_b3342_1. tl_ini_b3342_1_rib, no gene assigned.
- b3342_mRNA_1 + 3 fmet_tRNA_met + 3 H2O + 3 rib_30_ini + 3 rib_50 -> 3 IF1_inact + 3 IF2-GDP + 3 IF3_inact + 3 H+ + 3 Phosphate + rib_ini_b3342_3. tl_ini_b3342_3_rib, no gene assigned.
- b3342_mRNA_1 + 7 fmet_tRNA_met + 7 H2O + 7 rib_30_ini + 7 rib_50 -> 7 IF1_inact + 7 IF2-GDP + 7 IF3_inact + 7 H+ + 7 Phosphate + rib_ini_b3342_7. tl_ini_b3342_7_rib, no gene assigned.
- TU00349_DNA_neu -> TU00349_DNA_act. TU00349_DNA_act_bind, no gene assigned.
- RNAP_70 + TU00349_DNA_act + 3 ATP C10H12N5O13P3 + 4 CTP C9H12N3O14P3 + 6 GTP C10H12N5O14P3 + 3 UTP C9H11N2O15P3 -> RpoD_mono_inact + 15 Diphosphate + transcr_ini_TU00349_cplx. tscr_ini_TU00349, no gene assigned.
- GreA_mono + GreB_mono + Mfd_mono + NusA_mono + NusG_mono + RpoZ_mono + transcr_ini_TU00349_cplx <-> transcr_elo_TU00349_cplx. tscr_elo_TU00349_ini, no gene assigned.
- 707 ATP C10H12N5O13P3 + 689 CTP C9H12N3O14P3 + 776 GTP C10H12N5O14P3 + transcr_elo_TU00349_cplx + 668 UTP C9H11N2O15P3 -> GreA_mono_inact + GreB_mono_inact + Mfd_mono_inact + NusA_mono_inact + NusG_mono_inact + RpoZ_mono_inact + TU00349_DNA_neu + TU00349_mRNA + hRNAP_inact + 2840 Diphosphate. tscr_elo_term_TU00349, no gene assigned.
- RNase_III_dim + TU00349_mRNA <-> TU00349_mRNA_cleav_cplx. TU00349_cleavage_cplx, no gene assigned.
- TU00349_mRNA_cleav_cplx + 118 H2O -> RNase_III_dim_inact + 35 AMP C10H12N5O7P + b3294_mRNA + b3295_mRNA + b3296_mRNA + b3297_mRNA + b3298_mRNA + 18 CMP C9H12N3O8P + 33 GMP C10H12N5O8P + 118 H+ + 28 UMP C9H11N2O9P. TU00349_cleavage, no gene assigned.
- b3294_mRNA -> b3294_mRNA_1. b3294_mRNA_CONV, no gene assigned.
- b3294_mRNA_1 + fmet_tRNA_met + H2O + rib_30_ini + rib_50 -> IF1_inact + IF2-GDP + IF3_inact + H+ + Phosphate + rib_ini_b3294_1. tl_ini_b3294_1_rib, no gene assigned.
- b3294_mRNA_1 + 3 fmet_tRNA_met + 3 H2O + 3 rib_30_ini + 3 rib_50 -> 3 IF1_inact + 3 IF2-GDP + 3 IF3_inact + 3 H+ + 3 Phosphate + rib_ini_b3294_3. tl_ini_b3294_3_rib, no gene assigned.
- b3294_mRNA_1 + 7 fmet_tRNA_met + 7 H2O + 7 rib_30_ini + 7 rib_50 -> 7 IF1_inact + 7 IF2-GDP + 7 IF3_inact + 7 H+ + 7 Phosphate + rib_ini_b3294_7. tl_ini_b3294_7_rib, no gene assigned.
- b3295_mRNA -> b3295_mRNA_1. b3295_mRNA_CONV, no gene assigned.
- b3295_mRNA_1 + 19 fmet_tRNA_met + 19 H2O + 19 rib_30_ini + 19 rib_50 -> 19 IF1_inact + 19 IF2-GDP + 19 IF3_inact + 19 H+ + 19 Phosphate + rib_ini_b3295_19. tl_ini_b3295_19_rib, no gene assigned.
- b3295_mRNA_1 + fmet_tRNA_met + H2O + rib_30_ini + rib_50 -> IF1_inact + IF2-GDP + IF3_inact + H+ + Phosphate + rib_ini_b3295_1. tl_ini_b3295_1_rib, no gene assigned.
- b3295_mRNA_1 + 9 fmet_tRNA_met + 9 H2O + 9 rib_30_ini + 9 rib_50 -> 9 IF1_inact + 9 IF2-GDP + 9 IF3_inact + 9 H+ + 9 Phosphate + rib_ini_b3295_9. tl_ini_b3295_9_rib, no gene assigned.
- b3296_mRNA -> b3296_mRNA_1. b3296_mRNA_CONV, no gene assigned.
- b3296_mRNA_1 + 12 fmet_tRNA_met + 12 H2O + 12 rib_30_ini + 12 rib_50 -> 12 IF1_inact + 12 IF2-GDP + 12 IF3_inact + 12 H+ + 12 Phosphate + rib_ini_b3296_12. tl_ini_b3296_12_rib, no gene assigned.
- b3296_mRNA_1 + fmet_tRNA_met + H2O + rib_30_ini + rib_50 -> IF1_inact + IF2-GDP + IF3_inact + H+ + Phosphate + rib_ini_b3296_1. tl_ini_b3296_1_rib, no gene assigned.
- b3296_mRNA_1 + 6 fmet_tRNA_met + 6 H2O + 6 rib_30_ini + 6 rib_50 -> 6 IF1_inact + 6 IF2-GDP + 6 IF3_inact + 6 H+ + 6 Phosphate + rib_ini_b3296_6. tl_ini_b3296_6_rib, no gene assigned.
- b3297_mRNA -> b3297_mRNA_1. b3297_mRNA_CONV, no gene assigned.
- b3297_mRNA_1 + fmet_tRNA_met + H2O + rib_30_ini + rib_50 -> IF1_inact + IF2-GDP + IF3_inact + H+ + Phosphate + rib_ini_b3297_1. tl_ini_b3297_1_rib, no gene assigned.
- b3297_mRNA_1 + 3 fmet_tRNA_met + 3 H2O + 3 rib_30_ini + 3 rib_50 -> 3 IF1_inact + 3 IF2-GDP + 3 IF3_inact + 3 H+ + 3 Phosphate + rib_ini_b3297_3. tl_ini_b3297_3_rib, no gene assigned.
- b3297_mRNA_1 + 7 fmet_tRNA_met + 7 H2O + 7 rib_30_ini + 7 rib_50 -> 7 IF1_inact + 7 IF2-GDP + 7 IF3_inact + 7 H+ + 7 Phosphate + rib_ini_b3297_7. tl_ini_b3297_7_rib, no gene assigned.
- b3298_mRNA -> b3298_mRNA_1. b3298_mRNA_CONV, no gene assigned.
- b3298_mRNA_1 + fmet_tRNA_met + H2O + rib_30_ini + rib_50 -> IF1_inact + IF2-GDP + IF3_inact + H+ + Phosphate + rib_ini_b3298_1. tl_ini_b3298_1_rib, no gene assigned.
- b3298_mRNA_1 + 3 fmet_tRNA_met + 3 H2O + 3 rib_30_ini + 3 rib_50 -> 3 IF1_inact + 3 IF2-GDP + 3 IF3_inact + 3 H+ + 3 Phosphate + rib_ini_b3298_3. tl_ini_b3298_3_rib, no gene assigned.
- b3298_mRNA_1 + 6 fmet_tRNA_met + 6 H2O + 6 rib_30_ini + 6 rib_50 -> 6 IF1_inact + 6 IF2-GDP + 6 IF3_inact + 6 H+ + 6 Phosphate + rib_ini_b3298_6. tl_ini_b3298_6_rib, no gene assigned.
- TU00351_DNA_neu -> TU00351_DNA_act. TU00351_DNA_act_bind, no gene assigned.
- RNAP_70 + TU00351_DNA_act + 4 ATP C10H12N5O13P3 + 2 CTP C9H12N3O14P3 + 3 GTP C10H12N5O14P3 + 7 UTP C9H11N2O15P3 -> RpoD_mono_inact + 15 Diphosphate + transcr_ini_TU00351_cplx. tscr_ini_TU00351, no gene assigned.
- GreA_mono + GreB_mono + Mfd_mono + NusA_mono + NusG_mono + Rho_hexa + RpoZ_mono + transcr_ini_TU00351_cplx <-> transcr_elo_TU00351_cplx. tscr_elo_TU00351_ini_rho_dep, no gene assigned.
- 513 ATP C10H12N5O13P3 + 461 CTP C9H12N3O14P3 + 552 GTP C10H12N5O14P3 + 3 H2O + transcr_elo_TU00351_cplx + 464 UTP C9H11N2O15P3 -> GreA_mono_inact + GreB_mono_inact + Mfd_mono_inact + NusA_mono_inact + NusG_mono_inact + Rho_hexa_inact + RpoZ_mono_inact + TU00351_DNA_neu + TU00351_mRNA + 3 ADP C10H12N5O10P2 + 3 H+ + hRNAP_inact + 3 Phosphate + 1987 Diphosphate. tscr_elo_term_TU00351_rho_dep, no gene assigned.
- RNase_III_dim + TU00351_mRNA <-> TU00351_mRNA_cleav_cplx. TU00351_cleavage_cplx, no gene assigned.
- TU00351_mRNA_cleav_cplx + 92 H2O -> RNase_III_dim_inact + 27 AMP C10H12N5O7P + b2606_mRNA + b2607_mRNA + b2608_mRNA + b2609_mRNA + 21 CMP C9H12N3O8P + 22 GMP C10H12N5O8P + 92 H+ + 19 UMP C9H11N2O9P. TU00351_cleavage, no gene assigned.
- b2606_mRNA -> b2606_mRNA_1. b2606_mRNA_CONV, no gene assigned.
- b2606_mRNA_1 + fmet_tRNA_met + H2O + rib_30_ini + rib_50 -> IF1_inact + IF2-GDP + IF3_inact + H+ + Phosphate + rib_ini_b2606_1. tl_ini_b2606_1_rib, no gene assigned.
- b2606_mRNA_1 + 3 fmet_tRNA_met + 3 H2O + 3 rib_30_ini + 3 rib_50 -> 3 IF1_inact + 3 IF2-GDP + 3 IF3_inact + 3 H+ + 3 Phosphate + rib_ini_b2606_3. tl_ini_b2606_3_rib, no gene assigned.
- b2606_mRNA_1 + 6 fmet_tRNA_met + 6 H2O + 6 rib_30_ini + 6 rib_50 -> 6 IF1_inact + 6 IF2-GDP + 6 IF3_inact + 6 H+ + 6 Phosphate + rib_ini_b2606_6. tl_ini_b2606_6_rib, no gene assigned.
- b2607_mRNA -> b2607_mRNA_1. b2607_mRNA_CONV, no gene assigned.
- b2607_mRNA_1 + 15 fmet_tRNA_met + 15 H2O + 15 rib_30_ini + 15 rib_50 -> 15 IF1_inact + 15 IF2-GDP + 15 IF3_inact + 15 H+ + 15 Phosphate + rib_ini_b2607_15. tl_ini_b2607_15_rib, no gene assigned.
- b2607_mRNA_1 + fmet_tRNA_met + H2O + rib_30_ini + rib_50 -> IF1_inact + IF2-GDP + IF3_inact + H+ + Phosphate + rib_ini_b2607_1. tl_ini_b2607_1_rib, no gene assigned.
- b2607_mRNA_1 + 7 fmet_tRNA_met + 7 H2O + 7 rib_30_ini + 7 rib_50 -> 7 IF1_inact + 7 IF2-GDP + 7 IF3_inact + 7 H+ + 7 Phosphate + rib_ini_b2607_7. tl_ini_b2607_7_rib, no gene assigned.
- b2608_mRNA -> b2608_mRNA_1. b2608_mRNA_CONV, no gene assigned.
- b2608_mRNA_1 + 10 fmet_tRNA_met + 10 H2O + 10 rib_30_ini + 10 rib_50 -> 10 IF1_inact + 10 IF2-GDP + 10 IF3_inact + 10 H+ + 10 Phosphate + rib_ini_b2608_10. tl_ini_b2608_10_rib, no gene assigned.
- b2608_mRNA_1 + fmet_tRNA_met + H2O + rib_30_ini + rib_50 -> IF1_inact + IF2-GDP + IF3_inact + H+ + Phosphate + rib_ini_b2608_1. tl_ini_b2608_1_rib, no gene assigned.
- b2608_mRNA_1 + 5 fmet_tRNA_met + 5 H2O + 5 rib_30_ini + 5 rib_50 -> 5 IF1_inact + 5 IF2-GDP + 5 IF3_inact + 5 H+ + 5 Phosphate + rib_ini_b2608_5. tl_ini_b2608_5_rib, no gene assigned.
- b2609_mRNA -> b2609_mRNA_1. b2609_mRNA_CONV, no gene assigned.
- b2609_mRNA_1 + fmet_tRNA_met + H2O + rib_30_ini + rib_50 -> IF1_inact + IF2-GDP + IF3_inact + H+ + Phosphate + rib_ini_b2609_1. tl_ini_b2609_1_rib, no gene assigned.
- b2609_mRNA_1 + 2 fmet_tRNA_met + 2 H2O + 2 rib_30_ini + 2 rib_50 -> 2 IF1_inact + 2 IF2-GDP + 2 IF3_inact + 2 H+ + 2 Phosphate + rib_ini_b2609_2. tl_ini_b2609_2_rib, no gene assigned.
- b2609_mRNA_1 + 4 fmet_tRNA_met + 4 H2O + 4 rib_30_ini + 4 rib_50 -> 4 IF1_inact + 4 IF2-GDP + 4 IF3_inact + 4 H+ + 4 Phosphate + rib_ini_b2609_4. tl_ini_b2609_4_rib, no gene assigned.
- TU00352_DNA_neu -> TU00352_DNA_act. TU00352_DNA_act_bind, no gene assigned.
- RNAP_70 + TU00352_DNA_act + 6 ATP C10H12N5O13P3 + 2 CTP C9H12N3O14P3 + 4 GTP C10H12N5O14P3 + 4 UTP C9H11N2O15P3 -> RpoD_mono_inact + 15 Diphosphate + transcr_ini_TU00352_cplx. tscr_ini_TU00352, no gene assigned.
- GreA_mono + GreB_mono + Mfd_mono + NusA_mono + NusG_mono + RpoZ_mono + transcr_ini_TU00352_cplx <-> transcr_elo_TU00352_cplx. tscr_elo_TU00352_ini, no gene assigned.
- 1072 ATP C10H12N5O13P3 + 1053 CTP C9H12N3O14P3 + 1096 GTP C10H12N5O14P3 + transcr_elo_TU00352_cplx + 871 UTP C9H11N2O15P3 -> GreA_mono_inact + GreB_mono_inact + Mfd_mono_inact + NusA_mono_inact + NusG_mono_inact + RpoZ_mono_inact + TU00352_DNA_neu + TU00352_mRNA + hRNAP_inact + 4092 Diphosphate. tscr_elo_term_TU00352, no gene assigned.
- RNase_III_dim + TU00352_mRNA <-> TU00352_mRNA_cleav_cplx. TU00352_cleavage_cplx, no gene assigned.
- TU00352_mRNA_cleav_cplx + 306 H2O -> RNase_III_dim_inact + 78 AMP C10H12N5O7P + b3065_v3_mRNA + b3066_v2_mRNA + b3067_v5_mRNA + 74 CMP C9H12N3O8P + 80 GMP C10H12N5O8P + 306 H+ + 72 UMP C9H11N2O9P. TU00352_cleavage, no gene assigned.
- b3065_v3_mRNA -> b3065_mRNA_1. b3065_v3_mRNA_CONV, no gene assigned.
- b3065_mRNA_1 + fmet_tRNA_met + H2O + rib_30_ini + rib_50 -> IF1_inact + IF2-GDP + IF3_inact + H+ + Phosphate + rib_ini_b3065_1. tl_ini_b3065_1_rib, no gene assigned.
- b3065_mRNA_1 + 2 fmet_tRNA_met + 2 H2O + 2 rib_30_ini + 2 rib_50 -> 2 IF1_inact + 2 IF2-GDP + 2 IF3_inact + 2 H+ + 2 Phosphate + rib_ini_b3065_2. tl_ini_b3065_2_rib, no gene assigned.
- b3065_mRNA_1 + 4 fmet_tRNA_met + 4 H2O + 4 rib_30_ini + 4 rib_50 -> 4 IF1_inact + 4 IF2-GDP + 4 IF3_inact + 4 H+ + 4 Phosphate + rib_ini_b3065_4. tl_ini_b3065_4_rib, no gene assigned.
- b3066_v2_mRNA -> b3066_mRNA_1. b3066_v2_mRNA_CONV, no gene assigned.
- b3066_mRNA_1 + 17 fmet_tRNA_met + 17 H2O + 17 rib_30_ini + 17 rib_50 -> 17 IF1_inact + 17 IF2-GDP + 17 IF3_inact + 17 H+ + 17 Phosphate + rib_ini_b3066_17. tl_ini_b3066_17_rib, no gene assigned.
- b3066_mRNA_1 + fmet_tRNA_met + H2O + rib_30_ini + rib_50 -> IF1_inact + IF2-GDP + IF3_inact + H+ + Phosphate + rib_ini_b3066_1. tl_ini_b3066_1_rib, no gene assigned.
- b3066_mRNA_1 + 34 fmet_tRNA_met + 34 H2O + 34 rib_30_ini + 34 rib_50 -> 34 IF1_inact + 34 IF2-GDP + 34 IF3_inact + 34 H+ + 34 Phosphate + rib_ini_b3066_34. tl_ini_b3066_34_rib, no gene assigned.
- b3067_v5_mRNA -> b3067_mRNA_1. b3067_v5_mRNA_CONV, no gene assigned.
- TU00354_DNA_neu -> TU00354_DNA_act. TU00354_DNA_act_bind, no gene assigned.